A KEGG organism pathway
Organism: Nocardioides sp. TF02-7 (Prokaryotes > Bacteria > Actinomycetota > Nocardioides)
Derived from the reference map by orthology, which does not show that the pathway is active here.
Only part of this genome's gene assignments is listed here.

## Reactions
- Pyruvate => (S)-2-Acetolactate. (S)-2-Acetolactate + CO2 <=> 2 Pyruvate (R00226, EC 2.2.1.6). Catalysed by acetolactate synthase I/III small subunit: ilvN (MF408_01970).
- (S)-2-Acetolactate <=> 3-Hydroxy-3-methyl-2-oxobutanoic acid (R05071, EC 1.1.1.86). Catalysed by ketol-acid reductoisomerase: ilvC (MF408_01965).
- 3-Hydroxy-3-methyl-2-oxobutanoic acid => (R)-2,3-Dihydroxy-3-methylbutanoate. (R)-2,3-Dihydroxy-3-methylbutanoate + NADP+ <=> 3-Hydroxy-3-methyl-2-oxobutanoic acid + NADPH + H+ (R04440, EC 1.1.1.86). Catalysed by ketol-acid reductoisomerase: ilvC.
- 2-Oxobutanoate => (S)-2-Aceto-2-hydroxybutanoate. Pyruvate + 2-Oxobutanoate <=> (S)-2-Aceto-2-hydroxybutanoate + CO2 (R08648, EC 2.2.1.6). Catalysed by acetolactate synthase I/III small subunit: ilvN.
- (S)-2-Aceto-2-hydroxybutanoate <=> (R)-3-Hydroxy-3-methyl-2-oxopentanoate (R05069, EC 1.1.1.86). Catalysed by ketol-acid reductoisomerase: ilvC.
- (R)-3-Hydroxy-3-methyl-2-oxopentanoate => (R)-2,3-Dihydroxy-3-methylpentanoate. (R)-2,3-Dihydroxy-3-methylpentanoate + NADP+ <=> (R)-3-Hydroxy-3-methyl-2-oxopentanoate + NADPH + H+ (R05068, EC 1.1.1.86). Catalysed by ketol-acid reductoisomerase: ilvC.
- N-Acetyl-L-glutamate => N-Acetyl-L-glutamate 5-phosphate. ATP + N-Acetyl-L-glutamate <=> ADP + N-Acetyl-L-glutamate 5-phosphate (R02649, EC 2.7.2.8). Catalysed by acetylglutamate kinase: argB (MF408_22850).
- N-Acetyl-L-glutamate 5-phosphate => N-Acetyl-L-glutamate 5-semialdehyde. N-Acetyl-L-glutamate 5-semialdehyde + Orthophosphate + NADP+ <=> N-Acetyl-L-glutamate 5-phosphate + NADPH + H+ (R03443, EC 1.2.1.38). Catalysed by N-acetyl-gamma-glutamyl-phosphate reductase: argC (MF408_22865).
- (R)-2-Methylmalate => 2-Methylmaleate. (R)-2-Methylmalate <=> 2-Methylmaleate + H2O (R03896, EC 4.2.1.35). Catalysed by 3-isopropylmalate/(R)-2-methylmalate dehydratase small subunit: leuD (MF408_01705).
- 2-Methylmaleate => D-erythro-3-Methylmalate. 2-Methylmaleate + H2O <=> D-erythro-3-Methylmalate (R03898, EC 4.2.1.35). Catalysed by 3-isopropylmalate/(R)-2-methylmalate dehydratase small subunit: leuD.
- alpha-Isopropylmalate => 2-Isopropylmaleate. alpha-Isopropylmalate <=> 2-Isopropylmaleate + H2O (R03968, EC 4.2.1.33). Catalysed by 3-isopropylmalate/(R)-2-methylmalate dehydratase small subunit: leuD.
- 2-Isopropylmaleate => (2R,3S)-3-Isopropylmalate. (2R,3S)-3-Isopropylmalate <=> 2-Isopropylmaleate + H2O (R04001, EC 4.2.1.33). Catalysed by 3-isopropylmalate/(R)-2-methylmalate dehydratase small subunit: leuD.
- 2-Oxoglutarate => Succinyl-CoA. 2-Oxoglutarate + CoA + NAD+ <=> Succinyl-CoA + CO2 + NADH + H+ (R08549, EC 1.2.1.105). Catalysed by dihydrolipoyl dehydrogenase: lpdA (MF408_23835).
- 2-Oxoadipate => Glutaryl-CoA. 2-Oxoadipate + CoA + NAD+ <=> Glutaryl-CoA + CO2 + NADH + H+ (R01933, EC 1.2.1.-). Catalysed by dihydrolipoyl dehydrogenase: lpdA.
- Pyruvate => Acetyl-CoA. Pyruvate + CoA + NAD+ <=> Acetyl-CoA + CO2 + NADH + H+ (R00209, EC 1.2.1.104). Catalysed by dihydrolipoyl dehydrogenase: lpdA.
- 3-Methyl-2-oxobutanoic acid => 2-Methylpropanoyl-CoA. 3-Methyl-2-oxobutanoic acid + CoA + NAD+ <=> 2-Methylpropanoyl-CoA + CO2 + NADH + H+ (R01210, EC 1.2.1.25). Catalysed by 2-oxoisovalerate dehydrogenase E1 component subunit beta: MF408_11600; dihydrolipoyl dehydrogenase: lpdA.
- (S)-3-Methyl-2-oxopentanoic acid => (S)-2-Methylbutanoyl-CoA. (S)-3-Methyl-2-oxopentanoic acid + CoA + NAD+ <=> (S)-2-Methylbutanoyl-CoA + CO2 + NADH + H+ (R03171, EC 1.2.1.25). Catalysed by 2-oxoisovalerate dehydrogenase E1 component subunit beta: MF408_11600; dihydrolipoyl dehydrogenase: lpdA.
- alpha-Isopropylmalate => (2R,3S)-3-Isopropylmalate. (2R,3S)-3-Isopropylmalate <=> alpha-Isopropylmalate (R10170, EC 4.2.1.33). Catalysed by 3-isopropylmalate/(R)-2-methylmalate dehydratase small subunit: leuD.
- 4-Methyl-2-oxopentanoate => 3-Methylbutanoyl-CoA. 4-Methyl-2-oxopentanoate + CoA + NAD+ <=> 3-Methylbutanoyl-CoA + CO2 + NADH + H+ (R01651, EC 1.2.1.25). Catalysed by 2-oxoisovalerate dehydrogenase E1 component subunit beta: MF408_11600; dihydrolipoyl dehydrogenase: lpdA.

Name of this pathway: 2-Oxocarboxylic acid metabolism - Nocardioides sp. TF02-7
KEGG pathway nof01210
Class: Pathway map

2-Oxocarboxylic acids, also called 2-oxo acids and alpha-keto acids, are the most elementary set of metabolites that includes pyruvate (2-oxopropanoate), 2-oxobutanoate, oxaloacetate (2-oxosuccinate) and 2-oxoglutarate. This diagram illustrates the architecture of chain extension and modification reaction modules for 2-oxocarboxylic acids. The chain extension module RM001 is a tricarboxylic pathway where acetyl-CoA derived carbon is used to extend the chain length by one. The chain modification modules RM002 (including RM032) and RM033, together with a reductive amination step (RC00006 or RC00036), generate basic and branched-chain amino acids, respectively. The modification module RM030 is used in the biosynthesis of glucosinolates, a class of plant secondary metabolites, for conversion to oxime followed by addition of thio-glucose moiety. Furthermore, the chain extension from 2-oxoadipate to 2-oxosuberate is followed by coenzyme B biosynthesis in methonogenic archaea.
